One subsystem of bin12.fa_assembly.RAST.mdl (vicru93/Community-scale-metabolic-modelling-in-AD), a genome-scale metabolic model of an organism or community that the file does not name: 4 reactions.
The model file names no subsystems; reactions are grouped by the subsystem or pathway that their identifiers have in BiGG, VMH, KEGG or MetaCyc, so a group may be only a fragment of its pathway.

reaction | equation | compartment | EC | gene rule | PMID
pyruvate:pyruvate acetaldehydetransferase (decarboxylating) | 2 Pyruvate + H+ => ALCTT + CO2 | cytosol | 2.2.1.6 | - | -
2,3-Dihydroxy-3-methylbutanoate:NADP+ oxidoreductase (isomerizing) | NADPH + H+ + ALCTT => NADP + 2,3-Dihydroxy-isovalerate | cytosol | 1.1.1.86 | - | -
2,3-Dihydroxy-3-methylbutanoate hydro-lyase | 2,3-Dihydroxy-isovalerate => 3-Methyl-2-oxobutanoate + H2O | cytosol | 4.2.1.9 | - | -
CoA:apo-[acyl-carrier-protein] pantetheinephosphotransferase | CoA + apo-ACP => Adenosine 3-5-bisphosphate + ACP | cytosol | 2.7.8.-, 2.7.8.7 | - | -

Subsystem: Pantothenate and CoA biosynthesis